Histidine metabolism in an organism or community that the file does not name
Subsystem of SRR9222180.asm1 (Gibbons-Lab/2021_microbiome_course_data), a genome-scale metabolic model of an organism or community that the file does not name. It holds 18 reactions and 20 genes.
The model file names no subsystems; reactions are grouped by the subsystem or pathway that their identifiers have in BiGG, VMH, KEGG or MetaCyc, so a group may be only a fragment of its pathway.

- N-Formyl-L-glutamate + H2O => Formate + L-Glutamate + H+ in the cytosol. N Formyl L glutamate amidohydrolase, no gene assigned.
- L-Glutamate + 3-(Imidazol-4-yl)-2-oxopropyl phosphate => 2-Oxoglutarate + L-Histidinol phosphate in the cytosol. Histidinol-phosphate transaminase (EC 2.6.1.9), encoded by k141_400_31 or k141_522_2 or k141_552_14 or k141_864_111 or (k141_400_31 and k141_403_45). Rhea 23744, 23745; KEGG R03243; MetaNetX MNXR95852.
- H2O + L-Histidinol phosphate => L-Histidinol + Phosphate in the cytosol. Histidinol-phosphatase (EC 3.1.3.15), encoded by k141_384_7 or k141_403_44. Rhea 14465, 14466; KEGG R03013; MetaNetX MNXR100642.
- H2O + L-Histidinol + 2 NAD+ => 3 H+ + L-Histidine + 2 NADH in the cytosol. Histidinol dehydrogenase, cytosol (EC 1.1.1.23), encoded by k141_403_43. Rhea 20641, 20642; KEGG R01158; MetaNetX MNXR100587.
- L-Histidine => Ammonium + Urocanate in the cytosol. Histidase r (EC 4.3.1.3), encoded by k141_121_11 or k141_864_57. Rhea 21232, 21233; KEGG R01168; MetaNetX MNXR100639.
- H2O + Urocanate => 4-Imidazolone-5-propanoate in the cytosol. Urocanase (EC 4.2.1.49), no gene assigned. Rhea 13101, 13102; KEGG R02914; MetaNetX MNXR105150.
- 4-Imidazolone-5-propanoate + H2O => N-Formimidoyl-L-glutamate in the cytosol. Imidazolonepropionase (EC 3.5.2.7), encoded by k141_800_66. Rhea 23660, 23661; KEGG R02288; MetaNetX MNXR100896.
- N-Formimidoyl-L-glutamate + 5,6,7,8-Tetrahydrofolate => 5-Formiminotetrahydrofolate + L-Glutamate in the cytosol. Formimidoyltransferase cyclodeaminase (EC 2.1.2.5, 4.3.1.4), encoded by k141_431_5. Rhea 15097, 15098; KEGG R02287; MetaNetX MNXR100281.
- H2O + L-Histidinol + 2 NAD+ => 3 H+ + L-Histidine + 2 NADH in the cytosol. Histidinol dehydrogenase (EC 1.1.1.23), encoded by k141_403_43. Rhea 20641, 20642; KEGG R01158; MetaNetX MNXR100587.
- L-Histidinol + NAD+ <=> H+ + L-histidinal + NADH in the cytosol. Histidinol dehydrogenase step (Histidinal forming), encoded by k141_403_43.
- H2O + L-histidinal + NAD+ => 2 H+ + L-Histidine + NADH in the cytosol. Histidinol dehydrogenase (histidine forming), encoded by k141_403_43.
- ATP + Alpha-D-Ribose 5-phosphate <=> AMP + H+ + 5-Phospho-alpha-D-ribose 1-diphosphate in the cytosol. Phosphoribosylpyrophosphate synthetase (EC 2.7.6.1), encoded by k141_1_88 or k141_85_8. MetaNetX MNXR103215.
- ATP + 5-Phospho-alpha-D-ribose 1-diphosphate => Diphosphate + 1-(5-Phosphoribosyl)-ATP in the cytosol. ATP phosphoribosyltransferase (EC 2.4.2.17), encoded by k141_251_4 or k141_403_42 or (k141_251_4 and k141_403_42). Rhea 18473, 18474; KEGG R01071; MetaNetX MNXR96132.
- H2O + 1-(5-Phosphoribosyl)-ATP => H+ + Diphosphate + 1-(5-Phosphoribosyl)-AMP in the cytosol. Phosphoribosyl-ATP pyrophosphatase (EC 3.6.1.31), encoded by k141_403_43 or k141_403_48 or k141_403_49. Rhea 22828, 22829; KEGG R04035; MetaNetX MNXR103155.
- H2O + 1-(5-Phosphoribosyl)-AMP => 1-(5-Phosphoribosyl)-5-[(5-phosphoribosylamino)methylideneamino]imidazole-4-carboxamide in the cytosol. Phosphoribosyl-AMP cyclohydrolase (EC 3.5.4.19), encoded by k141_403_43 or k141_403_48. Rhea 20049, 20050; KEGG R04037; MetaNetX MNXR103154.
- 1-(5-Phosphoribosyl)-5-[(5-phosphoribosylamino)methylideneamino]imidazole-4-carboxamide <=> 5-[(5-phospho-1-deoxyribulos-1-ylamino)methylideneamino]-1-(5-phosphoribosyl)imidazole-4-carboxamide in the cytosol. 1-(5-phosphoribosyl)-5-[(5-phosphoribosylamino)methylideneamino)imidazole-4-carboxamide isomerase (EC 5.3.1.16), encoded by k141_403_46. Rhea 15469, 15470; KEGG R04640; MetaNetX MNXR103169.
- L-Glutamine + 5-[(5-phospho-1-deoxyribulos-1-ylamino)methylideneamino]-1-(5-phosphoribosyl)imidazole-4-carboxamide => 5-Amino-1-(5-Phospho-D-ribosyl)imidazole-4-carboxamide + D-erythro-1-(Imidazol-4-yl)glycerol 3-phosphate + L-Glutamate + H+ in the cytosol. Imidazole-glycerol-3-phosphate synthase (EC 2.4.2.-, 4.1.3.-), encoded by k141_403_45 or k141_403_47 or (k141_403_45 and k141_403_47). Rhea 24793, 24794; KEGG R04558; MetaNetX MNXR100811.
- D-erythro-1-(Imidazol-4-yl)glycerol 3-phosphate => H2O + 3-(Imidazol-4-yl)-2-oxopropyl phosphate in the cytosol. Imidazoleglycerol-phosphate dehydratase (EC 4.2.1.19), encoded by k141_403_44. Rhea 11040, 11041; KEGG R03457; MetaNetX MNXR100813.

Genes: k141_251_4, k141_403_42, k141_431_5, k141_403_43, k141_121_11, k141_864_57, k141_384_7, k141_403_44, k141_400_31, k141_522_2, k141_552_14, k141_864_111, k141_403_45, k141_403_47, k141_800_66, k141_403_48, k141_403_49, k141_403_46, k141_1_88, k141_85_8